One subsystem of KBase model GCF_000802245.2, a genome-scale metabolic model of Streptomyces pluripotens: 37 reactions and 30 genes.
The model file names no subsystems; reactions are grouped by the subsystem or pathway that their identifiers have in BiGG, VMH, KEGG or MetaCyc, so a group may be only a fragment of its pathway.

reaction | equation | compartment | EC | gene rule | PMID
Uroporphyrinogen I carboxy-lyase | 4 H+ + UroporphyrinogenI ⇌ 4 CO2 + CoproporphyrinogenI | cytosol | 4.1.1.37 | LK06_RS26620 | -
S-Adenosyl-L-methionine:precorrin-4 C20-methyltransferase | S-Adenosyl-L-methionine + Precorrin 2 ⇌ S-Adenosyl-homocysteine + H+ + Precorrin 3A | cytosol | 2.1.1.130 | LK06_RS06260 | -
Precorrin 5 <=> Precorrin 6X | H2O + S-Adenosyl-L-methionine + Precorrin 5 ⇌ S-Adenosyl-homocysteine + Acetate + 2 H+ + Precorrin 6A | cytosol | 2.1.1.152 | LK06_RS28950 | -
cobalt-precorrin-4 methyltransferase | S-Adenosyl-L-methionine + Cobalt-precorrin 4 ⇌ S-Adenosyl-homocysteine + H+ + Cobalt-precorrin 5 | cytosol | 2.1.1.133 | LK06_RS06270 | -
S-adenosyl-L-methionine:precorrin-4 C11 methyltransferase | S-Adenosyl-L-methionine + Precorrin 4 ⇌ S-Adenosyl-homocysteine + H+ + Precorrin 5 | cytosol | 2.1.1.133 | LK06_RS06270 | -
S-Adenosyl-L-methionine:precorrin-3B C17-methyltransferase | S-Adenosyl-L-methionine + Precorrin 3B ⇌ S-Adenosyl-homocysteine + 2 H+ + Precorrin 4 | cytosol | 2.1.1.131 | LK06_RS06280 | -
precorrin-3B C17-methyltransferase | S-Adenosyl-L-methionine + Cobalt-precorrin 3 ⇌ S-Adenosyl-homocysteine + Cobalt-precorrin 4 | cytosol | 2.1.1.131 | LK06_RS06280 | -
5-aminolevulinate hydro-lyase (adding 5-aminolevulinate and cyclizing; porphobilinogen-forming) | 2 5-Aminolevulinate → 2 H2O + H+ + Porphobilinogen | cytosol | 4.2.1.24 | LK06_RS13395 | -
porphobilinogen:(4-[2-carboxyethyl]-3-[carboxymethyl]pyrrol-2-yl)methyltransferase (hydrolysing) | H2O + 4 Porphobilinogen → 4 NH3 + Hydroxymethylbilane | cytosol | 2.5.1.61, 4.3.1.8 | LK06_RS13420 and LK06_RS31015 | -
Hydroxymethylbilane hydro-lyase(cyclizing) | Hydroxymethylbilane ⇌ H2O + UroporphyrinogenIII | cytosol | 4.2.1.75 | LK06_RS13415 | -
Uroporphyrinogen-III carboxy-lyase | 4 H+ + UroporphyrinogenIII ⇌ 4 CO2 + CoproporphyrinogenIII | cytosol | 4.1.1.37 | LK06_RS26620 | -
Coproporphyrinogen:oxygen oxidoreductase(decarboxylating) | O2 + 2 H+ + CoproporphyrinogenIII ⇌ 2 H2O + 2 CO2 + ProtoporphyrinogenIX | cytosol | 1.3.3.3 | LK06_RS09515 | -
Protoporphyrinogen-IX:oxygen oxidoreductase | 3 O2 + 2 ProtoporphyrinogenIX ⇌ 6 H2O + 2 Protoporphyrin | cytosol | 1.3.3.4 | LK06_RS26645 and LK06_RS01930 | -
protoheme ferro-lyase (protoporphyrin-forming) | Protoporphyrin + Fe2+ ⇌ Heme + 2 H+ | cytosol | 4.99.1.1 | LK06_RS25440 | -
protoheme IX farnesyltransferase | H2O + Heme + Farnesyldiphosphate ⇌ PPi + H+ + hemeO | cytosol | 2.5.1.- | LK06_RS06525 | -
L-threonine-O-3-phosphate carboxy-lyase | H+ + L-Threonine phosphate → CO2 + (R)-1-Aminopropan-2-yl phosphate | cytosol | 4.1.1.81 | LK06_RS06295 | -
adenosylcobyric acid:(R)-1-aminopropan-2-yl phosphate ligase | ATP + (R)-1-Aminopropan-2-yl phosphate + Adenosylcobyric acid ⇌ ADP + Phosphate + H+ + Adenosyl cobinamide phosphate | cytosol | 6.3.1.10 | LK06_RS06230 | -
Adenosyl cobinamide kinase | ATP + Adenosyl cobinamide ⇌ ADP + H+ + Adenosyl cobinamide phosphate | cytosol | 2.7.1.156 | LK06_RS07740 | -
Adenosyl cobinamide phosphate guanyltransferase | GTP + Adenosyl cobinamide phosphate ⇌ PPi + H+ + Adenosylcobinamide-GDP | cytosol | 2.7.7.62 | LK06_RS07740 | -
Adenosylcobalamin 5'-phosphate synthase | alpha-Ribazole + Adenosylcobinamide-GDP ⇌ H+ + GMP + Calomide | cytosol | 2.7.8.26 | LK06_RS07770 | -
rxn04413 | GTP + Adenosyl cobinamide ⇌ GDP + H+ + Adenosyl cobinamide phosphate | cytosol | 2.7.1.156 | LK06_RS07740 | -
(S)-4-Amino-5-oxopentanoate 4,5-aminomutase | 5-Aminolevulinate ⇌ L-Glutamate1-semialdehyde | cytosol | 5.4.3.8 | LK06_RS13125 and LK06_RS25830 | -
L-glutamate-semialdehyde: NADP+ oxidoreductase(L-glutamyl-tRNA(Glu)-forming) | NADPH + H+ + L-Glutamyl-tRNA-Glu ⇌ NADP + L-Glutamate1-semialdehyde + tRNA-Glu | cytosol | 1.2.1.70 | LK06_RS13425 | -
L-Glutamate:tRNA(Glu) ligase (AMP-forming) | ATP + L-Glutamate + tRNA-Glu → PPi + AMP + H+ + L-Glutamyl-tRNA-Glu | cytosol | 6.1.1.17, 6.1.1.24 | LK06_RS24130 | -
precorrin-8X methylmutase | 2 H+ + Cobalt-precorrin 8 ⇌ Cobyrinate | cytosol | 5.4.1.2, 5.4.99.60 | LK06_RS06285 | -
cob(II)yrinic acid-a,c-diamide:FMN oxidoreductase | FMNH2 + 2 Cob(II)yrinate diamide ⇌ FMN + 3 H+ + 2 Cob(I)yrinate diamide | cytosol | 1.16.8.1 | LK06_RS04570 | -
ATP:cob(I)yrinic acid-a,c-diamide Cobeta-adenosyltransferase | ATP + H+ + Cob(I)yrinate diamide ⇌ Triphosphate + Adenosyl cobyrinate diamide | cytosol | 2.5.1.17 | LK06_RS06250 | -
ATP:cobinamide Cobeta-adenosyltransferase | ATP + H+ + Cobinamide ⇌ Triphosphate + Adenosyl cobinamide | cytosol | 2.5.1.17 | LK06_RS06250 | -
adenosylcobyric acid:(R)-1-aminopropan-2-ol ligase (ADP-forming) | ATP + 1-Aminopropan-2-ol + Adenosylcobyric acid ⇌ ADP + Phosphate + H+ + Adenosyl cobinamide | cytosol | 6.3.1.10 | LK06_RS06230 | -
adenosylcobyric acid synthase (glutamine-hydrolysing) | 4 H2O + 4 ATP + 4 L-Glutamine + Adenosyl cobyrinate diamide ⇌ 4 ADP + 4 Phosphate + 4 L-Glutamate + 4 H+ + Adenosylcobyric acid | cytosol | 6.3.5.10 | LK06_RS06235 | -
Fe(II):oxygen oxidoreductase | O2 + 4 H+ + 4 Fe2+ ⇌ 2 H2O + 4 fe3 | cytosol | 1.16.3.1 | LK06_RS25005 | -
Nicotinate-nucleotide:dimethylbenzimidazole phospho-D-ribosyltransferase | Nicotinate ribonucleotide + Dimethylbenzimidazole ⇌ H+ + Niacin + alpha-Ribazole 5'-phosphate | cytosol | 2.4.2.21 | LK06_RS07750 and LK06_RS04570 | -
alpha-ribazole 5-phosphate phosphatase | H2O + alpha-Ribazole 5'-phosphate → Phosphate + alpha-Ribazole | cytosol | 3.1.3.73 | LK06_RS31605 | -
Precorrin 8X 11,12-methylmutase | 3 H+ + Precorrin 8 ⇌ Hydrogenobyrinate | cytosol | 5.4.1.2, 5.4.99.61 | LK06_RS06285 | -
S-Adenosyl-L-methionine:uroporphyrin-III C-methyltransferase | NAD + Precorrin 2 → NADH + 2 H+ + Sirohydrochlorin | cytosol | 1.3.1.76 | - | -
sirohydrochlorin cobalt-lyase | Co2+ + Sirohydrochlorin ⇌ 2 H+ + Cobalt-precorrin 2 | cytosol | 4.99.1.3 | LK06_RS06290 | -
S-Adenosyl-L-methionine:uroporphyrin-III C-methyltransferase | Sirohydrochlorin + Fe2+ → 2 H+ + Siroheme | cytosol | 4.99.1.4 | - | -

Subsystem: Porphyrin and chlorophyll metabolism